Pantothenate and CoA biosynthesis in Limosilactobacillus ingluviei
Subsystem of Lactobacillus ingluviei strain DSM 14792 (Tjmoutinho/Lactobacillus), a genome-scale metabolic model of Limosilactobacillus ingluviei. It holds 11 reactions and 10 genes.
The model file names no subsystems; reactions are grouped by the subsystem or pathway that their identifiers have in BiGG, VMH, KEGG or MetaCyc, so a group may be only a fragment of its pathway.

reaction | equation | compartment | EC | gene rule | PMID
ATP:pantothenate 4'-phosphotransferase | ATP + PAN <-> ADP + H+ + 4-phosphopantothenate | cytosol | 2.7.1.33 | 148604_._4_._peg_._1074 or 148604_._4_._peg_._1074 | -
(R)-4'-Phosphopantothenate:L-cysteine ligase | CTP + L-Cysteine + 4-phosphopantothenate -> PPi + CMP + 2 H+ + (R)-4'-Phosphopantothenoyl-L-cysteine | cytosol | 6.3.2.5 | 148604_._4_._peg_._1147 | -
ATP:pantothenate 4'-phosphotransferase | ATP + N-Pantothenoylcysteine <-> ADP + H+ + (R)-4'-Phosphopantothenoyl-L-cysteine | cytosol | 2.7.1.33 | 148604_._4_._peg_._1074 | -
N-[(R)-4'-Phosphopantothenoyl]-L-cysteine carboxy-lyase | H+ + (R)-4'-Phosphopantothenoyl-L-cysteine -> CO2 + Phosphopantetheine | cytosol | 4.1.1.36 | 148604_._4_._peg_._1147 and 148604_._4_._peg_._1147 | -
ATP:pantetheine-4'-phosphate adenylyltransferase | ATP + Phosphopantetheine <-> PPi + Dephospho-CoA | cytosol | 2.7.7.3 | 148604_._4_._peg_._1261 | -
ATP:dephospho-CoA 3'-phosphotransferase | ATP + Dephospho-CoA -> ADP + CoA + H+ | cytosol | 2.7.1.24 | 148604_._4_._peg_._1630 | -
ATP:pantothenate 4'-phosphotransferase | ATP + Pantetheine <-> ADP + H+ + Phosphopantetheine | cytosol | 2.7.1.33, 2.7.1.34 | 148604_._4_._peg_._1074 | -
[Acyl-carrier-protein] 4'-pantetheine-phosphohydrolase | 2 H+ + Phosphopantetheine + apo-ACP -> H2O + ACP | cytosol | 3.1.4.14 | - | -
(R)-4'-Phosphopantothenate:L-cysteine ligase | ATP + L-Cysteine + 4-phosphopantothenate -> PPi + AMP + 2 H+ + (R)-4'-Phosphopantothenoyl-L-cysteine | cytosol | 6.3.2.5, 6.3.2.51 | 148604_._4_._peg_._1147 | -
(R)-Pantoate:NADP+ 2-oxidoreductase | NADP + Pantoate <-> NADPH + H+ + 2-Dehydropantoate | cytosol | 1.1.1.169 | (148604_._4_._peg_._1555 or 148604_._4_._peg_._1703 or 148604_._4_._peg_._1884 or 148604_._4_._peg_._2059 or 148604_._4_._peg_._2063) or (148604_._4_._peg_._1555 or 148604_._4_._peg_._1703 or 148604_._4_._peg_._1884 or 148604_._4_._peg_._2059 or 148604_._4_._peg_._2063) | -
5,10-Methylenetetrahydrofolate:3-methyl-2-oxobutanoate hydroxymethyltransferase | H2O + 3-Methyl-2-oxobutanoate + 5-10-Methylenetetrahydrofolate <-> Tetrahydrofolate + 2-Dehydropantoate | cytosol | 2.1.2.11 | 148604_._4_._peg_._1868 | -

Genes: 148604_._4_._peg_._1147, 148604_._4_._peg_._1630, 148604_._4_._peg_._1261, 148604_._4_._peg_._1074, 148604_._4_._peg_._1555, 148604_._4_._peg_._1703, 148604_._4_._peg_._1884, 148604_._4_._peg_._2059, 148604_._4_._peg_._2063, 148604_._4_._peg_._1868